Urea cycle in Salmonella enterica subsp enterica serovar Enteritidis str SE8a
Subsystem of AGORA2 Salmonella enterica subsp enterica serovar Enteritidis str SE8a, a genome-scale metabolic model of Salmonella enterica subsp enterica serovar Enteritidis str SE8a, version 2.01. It holds 8 reactions and 20 genes.

reaction | equation | compartment | EC | gene rule | PMID
ACGS: N-acetylglutamate synthase | Acetyl-CoA + L-glutamate -> N-acetyl-L-glutamate(2-) + Coenzyme A + proton | cytosol | 2.3.1.1 | 696870.3.4235_1.peg | -
ACODAr: Acetylornithine deacetylase, reversible | N(2)-acetyl-L-ornithine + Water <-> Acetate + Ornithine | cytosol | 3.5.1.14, 3.5.1.16 | 696870.3.2349_14.peg or 696870.3.3855_8.peg or 696870.3.4199_10.peg | -
GLYAMDTRc: Glycine Amidinotransferase, Cytosolic | L-arginine + Glycine <-> guanidinoacetic acid + Ornithine | cytosol | 2.1.4.1 | SEE8A_RS28960 or WP_000130175.1 or SEE8A_RS32630 or SEE8A_RS34545 | -
OCBT: ornithine carbamoyltransferase | Carbamoyl phosphate + Ornithine <-> L-citrulline + proton + hydrogenphosphate | cytosol | 2.1.3.3 | 696870.3.28_21.peg or 696870.3.34_21.peg | -
ORNDC: Ornithine Decarboxylase | proton + Ornithine -> Carbon dioxide + Putrescine | cytosol | 4.1.1.17 | (WP_000839732.1 or SEE8A_RS27050 or SEE8A_RS37255 or WP_001292402.1) or (WP_000056599.1 or WP_000132307.1 or SEE8A_RS39160 or SEE8A_RS26965) | -
SPMS: Spermidine Synthase | S-Adenosylmethioninamine + Putrescine -> 5-Methylthioadenosine + proton + Spermidine | cytosol | 2.5.1.16 | SEE8A_RS44940 | -
AGPR: N-acetyl-g-glutamyl-phosphate reductase | 2-acetamido-5-oxopentanoate + Nicotinamide adenine dinucleotide phosphate + hydrogenphosphate <-> N-acetyl-L-gamma-glutamyl phosphate(3-) + proton + Nicotinamide adenine dinucleotide phosphate - reduced | cytosol | 1.2.1.38 | 696870.3.2077.peg | -
G5SADs: L-Glutamate 5-Semialdehyde Dehydratase (Spontaneous) | L-Glutamate 5-semialdehyde -> 1-Pyrroline-5-carboxylate + Water + proton | cytosol | - | - | -

Genes: 696870.3.4235_1.peg, 696870.3.2349_14.peg, 696870.3.3855_8.peg, 696870.3.4199_10.peg, 696870.3.2077.peg, SEE8A_RS28960, WP_000130175.1, SEE8A_RS32630, SEE8A_RS34545, 696870.3.28_21.peg, 696870.3.34_21.peg, WP_000839732.1, SEE8A_RS27050, SEE8A_RS37255, WP_001292402.1, WP_000056599.1, WP_000132307.1, SEE8A_RS39160, SEE8A_RS26965, SEE8A_RS44940